Pentose and glucuronate interconversions - Sphingobacterium sp. CZ-2
KEGG pathway sphz00040
Organism: Sphingobacterium sp. CZ-2 (Prokaryotes > Bacteria > Bacteroidota > Sphingobacterium)
The steps and any description are KEGG's general ones. This genome's genes are matched to them by orthology.
Class: Metabolism > Carbohydrate metabolism

[Reactions]
  UDP-glucose <=> UDP-glucuronate. UDP-glucose + H2O + 2 NAD+ <=> UDP-glucuronate + 2 NADH + 2 H+ (R00286, EC 1.1.1.22). Catalysed by UDPglucose 6-dehydrogenase: E3D81_16055.
  D-Glucuronate <=> D-Fructuronate (R01482, EC 5.3.1.12). Catalysed by glucuronate isomerase: uxaC (E3D81_16530).
  D-Mannonate <=> 2-Dehydro-3-deoxy-D-gluconate. D-Mannonate <=> 2-Dehydro-3-deoxy-D-gluconate + H2O (R05606, EC 4.2.1.8). Catalysed by mannonate dehydratase: uxuA (E3D81_09355).
  D-Galacturonate <=> D-Tagaturonate (R01983, EC 5.3.1.12). Catalysed by glucuronate isomerase: uxaC.
  D-Altronate => 2-Dehydro-3-deoxy-D-gluconate. D-Altronate <=> 2-Dehydro-3-deoxy-D-gluconate + H2O (R01540, EC 4.2.1.7). Catalysed by altronate hydrolase: E3D81_06125.
  5-Dehydro-4-deoxy-D-glucuronate <=> (4S)-4,6-Dihydroxy-2,5-dioxohexanoate (R04383, EC 5.3.1.17). Catalysed by 4-deoxy-L-threo-5-hexosulose-uronate ketol-isomerase: kduI (E3D81_00635).
  2-Dehydro-3-deoxy-D-gluconate <=> (4S)-4,6-Dihydroxy-2,5-dioxohexanoate. 2-Dehydro-3-deoxy-D-gluconate + NAD+ <=> (4S)-4,6-Dihydroxy-2,5-dioxohexanoate + NADH + H+ (R01542, EC 1.1.1.127). Catalysed by 2-dehydro-3-deoxy-D-gluconate 5-dehydrogenase: E3D81_00625.
  D-Ribulose 5-phosphate <=> D-Xylulose 5-phosphate (R01529, EC 5.1.3.1). Catalysed by ribulose-phosphate 3-epimerase: E3D81_05610.
  D-Arabinose <=> D-Ribulose (R01577, EC 5.3.1.3). Catalysed by L-fucose/D-arabinose isomerase: E3D81_06090.
  D-Ribulose <=> D-Ribulose 5-phosphate. ATP + D-Ribulose <=> ADP + D-Ribulose 5-phosphate (R01526, EC 2.7.1.16, 2.7.1.47). Catalysed by L-ribulokinase: E3D81_06080; D-ribulokinase: E3D81_10985.
  L-Ribulose <=> L-Ribulose 5-phosphate. ATP + L-Ribulose <=> ADP + L-Ribulose 5-phosphate (R02439, EC 2.7.1.16). Catalysed by L-ribulokinase: E3D81_06080.
